akk_GCF_000020225.1 (Zhangjyfree/fast-mic-manuscript): peptidoglycan maturation (meso-diaminopimelate containing)
Organism: an organism or community that the file does not name
5 reactions and 4 genes.

1. murein D,D-carboxypeptidase (murein5p5p) (periplasm), EC 3.4.16.4
   H2O + two linked disacharide pentapeptide murein units (uncrosslinked, middle of chain) <=> D-Alanine + two linked disacharide pentapeptide and tetrapeptide murein units (uncrosslinked, middle of chain)  (cytosol)
   Genes: NC_010655_1_178 or NC_010655_1_2132 or NC_010655_1_517 or NC_010655_1_657

2. murein D,D-carboxypeptidase (murein5px4p) (periplasm), EC 3.4.16.4
   D-Alanine + two disacharide linked murein units, tetrapeptide corsslinked tetrapeptide (A2pm->D-ala) (middle of chain) => H2O + two disacharide linked murein units, pentapeptide crosslinked tetrapeptide (A2pm->D-ala) (middle of chain)  (cytosol)
   Genes: NC_010655_1_178 or NC_010655_1_2132 or NC_010655_1_517 or NC_010655_1_657

3. murein D,D-carboxypeptidase (murein5px4px4p) (periplasm), EC 3.4.16.4
   D-Alanine + three disacharide linked murein units (tetrapeptide crosslinked tetrapeptide (A2pm->D-ala) & tetrapeptide corsslinked tetrapeptide (A2pm->D-ala)) (middle of chain) => H2O + three disacharide linked murein units (pentapeptide crosslinked tetrapeptide (A2pm->D-ala) tetrapeptide corsslinked tetrapeptide (A2pm->D-ala)) (middle of chain)  (cytosol)
   Genes: NC_010655_1_178 or NC_010655_1_2132 or NC_010655_1_517 or NC_010655_1_657

4. murein D,D-carboxypeptidase (murein5p4p) (periplasm), EC 3.4.16.4
   H2O + two linked disacharide pentapeptide and tetrapeptide murein units (uncrosslinked, middle of chain) <=> D-Alanine + two linked disacharide tetrapeptide murein units (uncrosslinked, middle of chain)  (cytosol)
   Genes: NC_010655_1_178 or NC_010655_1_2132 or NC_010655_1_517 or NC_010655_1_657

5. murein D,D-carboxypeptidase (murein5p3p) (periplasm), EC 3.4.16.4
   H2O + two linked disacharide pentapeptide and tripeptide murein units (uncrosslinked, middle of chain) <=> D-Alanine + two linked disacharide tetrapeptide and tripeptide murein units (uncrosslinked, middle of chain)  (cytosol)
   Genes: NC_010655_1_178 or NC_010655_1_2132 or NC_010655_1_517 or NC_010655_1_657

Genes: NC_010655_1_178, NC_010655_1_2132, NC_010655_1_517, NC_010655_1_657